One subsystem of Gut microbiome atlas model msp_0878, a genome-scale metabolic model of Bifidobacterium gallinarum == saeculare  (metagenomic species pangenome msp_0878): 6 reactions.
The model file names no subsystems; reactions are grouped by the subsystem or pathway that their identifiers have in BiGG, VMH, KEGG or MetaCyc, so a group may be only a fragment of its pathway.

1. Acetyl-CoA:orthophosphate acetyltransferase, EC 2.3.1.8
   Phosphate + Acetyl-CoA + H+ <=> CoA + Acetylphosphate  (cytosol)

2. ATP:acetate phosphotransferase, EC 2.7.2.1, 2.7.2.15
   ADP + Acetylphosphate => ATP + Acetate + H+  (cytosol)

3. rxn01758
   H2O + NAD + 3-Sulfinoalanine => NADH + H+ + L-Cysteate  (cytosol)

4. 3-Sulfoalanine carboxy-lyase, EC 4.1.1.15, 4.1.1.29
   H+ + L-Cysteate => CO2 + Taurine  (cytosol)

5. Taurine:2-oxoglutarate aminotransferase, EC 2.6.1.55
   2-Oxoglutarate + Taurine <=> L-Glutamate + Sulfoacetaldehyde  (cytosol)

6. acetyl-phosphate:sulfite S-acetyltransferase (acyl-phosphate, EC 2.3.3.15
   Phosphate + H+ + Sulfoacetaldehyde => Sulfite + Acetylphosphate  (cytosol)

Subsystem: Taurine and hypotaurine metabolism